One subsystem of KBase model GCF_000092425.1, a genome-scale metabolic model of Truepera radiovictrix DSM 17093: 9 reactions and 5 genes.
The model file names no subsystems; reactions are grouped by the subsystem or pathway that their identifiers have in BiGG, VMH, KEGG or MetaCyc, so a group may be only a fragment of its pathway.

1. D-ribulose 5-phosphate formate-lyase (L-3,4-dihydroxybutan-2-one 4-phosphate-forming), EC 4.1.99.12
   D-Ribulose5-phosphate → Formate + H+ + 3-4-dihydroxy-2-butanone4-phosphate  (cytosol)
   Genes: TRAD_RS01375
   KEGG R07281

2. 5-amino-6-(D-ribitylamino)uracil butanedionetransferase, EC 2.5.1.78
   4--1-D-Ribitylamino-5-aminouracil + 3-4-dihydroxy-2-butanone4-phosphate ⇌ 2 H2O + Phosphate + H+ + 6-7-Dimethyl-8--1-D-ribityllumazine  (cytosol)
   Genes: TRAD_RS12835
   KEGG R04457

3. 6,7-Dimethyl-8-(1-D-ribityl)lumazine:6,7-dimethyl-8-(1-D-ribityl)lumazine 2,3-butanediyltransferase, EC 2.5.1.9
   H+ + 2 6-7-Dimethyl-8--1-D-ribityllumazine → Riboflavin + 4--1-D-Ribitylamino-5-aminouracil  (cytosol)
   Genes: TRAD_RS01380
   KEGG R00066

4. ATP:riboflavin 5'-phosphotransferase, EC 2.7.1.26
   ATP + Riboflavin ⇌ ADP + FMN + H+  (cytosol)
   Genes: TRAD_RS07990
   KEGG R00549

5. ATP:FMN adenylyltransferase, EC 2.7.7.2
   ATP + FMN → PPi + FAD  (cytosol)
   Genes: TRAD_RS07990
   KEGG R00161

6. GTP 7,8-8,9-dihydrolase (diphosphate-forming), EC 3.5.4.25
   3 H2O + GTP → PPi + Formate + 3 H+ + 2,5-Diamino-6-(5'-phosphoribosylamino)-4-pyrimidineone  (cytosol)
   Genes: TRAD_RS01375
   KEGG R00425

7. 2,5-Diamino-6-hydroxy-4-(5-phosphoribosylamino)-pyrimidine 2-aminohydrolase, EC 3.5.4.26
   H2O + H+ + 2,5-Diamino-6-(5'-phosphoribosylamino)-4-pyrimidineone → NH3 + 5-Amino-6--5-phosphoribosylaminouracil  (cytosol)
   Genes: TRAD_RS01385
   KEGG R03459

8. 5-amino-6-(5-phosphoribitylamino)uracil:NADP+ 1'-oxidoreductase, EC 1.1.1.193
   NADP + 5-Amino-6--5-phosphoribitylaminouracil ⇌ NADPH + H+ + 5-Amino-6--5-phosphoribosylaminouracil  (cytosol)
   Genes: TRAD_RS01385
   KEGG R03458

9. pyrimidine phosphatase, EC 3.1.3.-, 3.1.3.104
   H2O + 5-Amino-6--5-phosphoribitylaminouracil → Phosphate + 4--1-D-Ribitylamino-5-aminouracil  (cytosol)
   KEGG R07280

Subsystem: Riboflavin metabolism